# De Novo Triacylglycerol Biosynthesis TG(24:0/18:1(9Z)/20:3(5Z,8Z,11Z)) (SMP0170105)

Organism: Rattus norvegicus
Category: Metabolite Pathway / Metabolic
Propagated by homology from SMP0020288

## Summary
A triglyceride (TG, triacylglycerol, TAG, or triacylglyceride) is an ester derived from glycerol and three fatty acids. Triglycerides are the main constituents of body fat in humans and other animals, as well as vegetable fat. They are also present in the blood to enable the bidirectional transference of adipose fat and blood glucose from the liver, and are a major component of human skin oils. (Wikipedia) De novo biosynthesis of triglycerides is also known as the phosphatidic acid pathway, and it is mainly associated with the liver and adipose tissue. All membrane-localized enzymes are coloured dark green in the image. First, dihydroxyacetone phosphate (or glycerone phosphate) from glycolysis is used by the cytosolic enzyme glycerol-3-phosphate dehydrogenase [NAD(+)] to synthesize sn-glycerol 3-phosphate. Second, the mitochondrial outer membrane enzyme glycerol-3-phosphate acyltransferase esterifies an acyl-group to the sn-1 position of sn-glycerol 3-phosphate to form 1-acyl-sn-glycerol 3-phosphate (lysophosphatidic acid or LPA). The next three steps are localized to the endoplasmic reticulum membrane. The enzyme 1-acyl-sn-glycerol-3-phosphate acyltransferase converts LPA into phosphatidic acid (1,2-diacyl-sn-glycerol 3-phosphate) by esterifying an acyl-group to the sn-2 position of the glycerol backbone. Next, magnesium-dependent phosphatidate phosphatase catalyzes the conversion of phosphatidic acid into diacylglycerol. Last, the enzyme diacylglycerol O-acyltransferase synthesizes triacylglycerol from diacylglycerol and a fatty acyl-CoA.

## Proteins
Glycerol-3-phosphate dehydrogenase [NAD(+)], cytoplasmic (Gpd1, Q5I0F4)

## Metabolites
Coenzyme A; DG(24:0/18:1(9Z)/0:0); Dihydroxyacetone phosphate; Glycerol 3-phosphate; Hydrogen Ion; LysoPA(24:0/0:0); Meadoyl-CoA; NAD; NADH; Oleoyl-CoA; PA(24:0/18:1(9Z)); Phosphate; Tetracosanoyl-CoA  ; TG(24:0/18:1(9Z)/20:3(5Z,8Z,11Z)); Water

## Reactions among these elements
1. Dihydroxyacetone phosphate + NADH => Glycerol 3-phosphate + NAD; catalyst: Glycerol-3-phosphate dehydrogenase [NAD(+)], cytoplasmic
2. Tetracosanoyl-CoA   + Glycerol 3-phosphate => Coenzyme A + LysoPA(24:0/0:0); catalyst: Glycerol-3-phosphate acyltransferase (Gpat2)
3. LysoPA(24:0/0:0) + Oleoyl-CoA => Coenzyme A + PA(24:0/18:1(9Z)); catalyst: 1-Acyl-sn-glycerol-3-phosphate acyltransferase
4. PA(24:0/18:1(9Z)) + Water => DG(24:0/18:1(9Z)/0:0) + Phosphate; catalyst: Phosphatidate phosphatase
5. DG(24:0/18:1(9Z)/0:0) + Meadoyl-CoA => TG(24:0/18:1(9Z)/20:3(5Z,8Z,11Z)) + Coenzyme A; catalyst: Diacylglycerol O-acyltransferase

## References
PMID 15057822, PMID 22673903